MetaCyc:GDP-mannose biosynthesis in an organism or community that the file does not name
Subsystem of Model Exported from COBRA Toolbox (emilpaulitz/PCM), a genome-scale metabolic model of an organism or community that the file does not name. It holds 3 reactions and 7 genes.

1. D-mannose 6-phosphate 1,6-phosphomutase (R01818), EC 5.4.2.8
   2 H+, proton + D-Mannose 6-phosphate <-> D-Mannose 1-phosphate  (chloroplast)
   Genes: GRMZM2G067908_T02.CDS or GRMZM2G069676_T02.CDS or GRMZM2G067908_T01.CDS or GRMZM2G069676_T03.CDS or GRMZM2G069676_T01.CDS
   Note: Evidence and GPR from Uniprot or BRENDA

2. GTP:alpha-D-mannose-1-phosphate guanylyltransferase (R00885), EC 2.7.7.13
   Guanosine triphosphate + H+, proton + D-Mannose 1-phosphate -> Diphosphate, Pyrophosphate + GDP-mannose  (chloroplast)
   Note: Imported from aragem model, gpr from Uniprot

3. D-mannose-6-phosphate aldose-ketose-isomerase (R00772), EC 5.3.1.8
   2 H+, proton + D-Mannose 6-phosphate <-> D-Fructose 6-phosphate  (chloroplast)
   Genes: Potri.004G099100 or Potri.017G115500
   Note: Evidence and GPR from Uniprot or BRENDA